# Cardiolipin Biosynthesis CL(14:0/i-17:0/20:0/21:0) (SMP0203856)

Organism: Homo sapiens
Category: Metabolic

## Summary
Cardiolipin (CL) is an important component of the inner mitochondrial membrane where it constitutes about 20% of the total lipid composition. It is essential for the optimal function of numerous enzymes that are involved in mitochondrial energy metabolism (Wikipedia). Cardiolipin biosynthesis occurs mainly in the mitochondria, but there also exists an alternative synthesis route for CDP-diacylglycerol that takes place in the endoplasmic reticulum. This second route may supplement this pathway. All membrane-localized enzymes are coloured dark green in the image. First, dihydroxyacetone phosphate (or glycerone phosphate) from glycolysis is used by the cytosolic enzyme glycerol-3-phosphate dehydrogenase [NAD(+)] to synthesize sn-glycerol 3-phosphate. Second, the mitochondrial outer membrane enzyme glycerol-3-phosphate acyltransferase esterifies an acyl-group to the sn-1 position of sn-glycerol 3-phosphate to form 1-acyl-sn-glycerol 3-phosphate (lysophosphatidic acid or LPA). Third, the enzyme 1-acyl-sn-glycerol-3-phosphate acyltransferase converts LPA into phosphatidic acid (PA or 1,2-diacyl-sn-glycerol 3-phosphate) by esterifying an acyl-group to the sn-2 position of the glycerol backbone. PA is then transferred to the inner mitochondrial membrane to continue cardiolipin synthesis. Fourth, magnesium-dependent phosphatidate cytidylyltransferase catalyzes the conversion of PA into CDP-diacylglycerol. Fifth, CDP-diacylglycerol--glycerol-3-phosphate 3-phosphatidyltransferase synthesizes phosphatidylglycerophosphate (PGP). Sixth, phosphatidylglycerophosphatase and protein-tyrosine phosphatase dephosphorylates PGP to form phosphatidylglycerol (PG). Last, cardiolipin synthase catalyzes the synthesis of cardiolipin by transferring a phosphatidyl group from a second CDP-diacylglycerol to PG. It requires a divalent metal cation cofactor.

## References
PMID 16678169, PMID 21173190, PMID 22409430, PMID 18238778, PMID 24549054, PMID 7772607, PMID 14702039, PMID 17974005